Cardiolipin Biosynthesis CL(12:0/14:0/14:0/20:1(11Z)) (PW006120)

Organism: Saccharomyces cerevisiae S288C
Source: YMDB

Reactions of these enzymes among the pathway's metabolites:
1. PA(12:0/14:0) + Hydrogen Ion + Cytidine triphosphate => Pyrophosphate + CDP-DG(12:0/14:0); enzyme: Phosphatidate cytidylyltransferase (CDS1), Phosphatidate cytidylyltransferase, mitochondrial (TAM41)
2. CDP-DG(12:0/14:0) + Glycerol 3-phosphate => PGP(16:0/16:0) + Hydrogen Ion + Cytidine monophosphate; enzyme: CDP-diacylglycerol--glycerol-3-phosphate 3-phosphatidyltransferase (PGS1)
3. PGP(16:0/16:0) + water => phosphate + PG(16:0/16:0); enzyme: Phosphatidylglycerophosphatase GEP4, mitochondrial (GEP4)
4. PG(16:0/16:0) + CDP-DG(14:0/20:1(11Z)) => Cytidine monophosphate + Hydrogen Ion + CL(12:0/14:0/14:0/20:1(11Z)); enzyme: Cardiolipin synthase (CRD1)
5. CL(12:0/14:0/14:0/20:1(11Z)) => 1-MLCL(0:0/12:0/14:0/14:0); enzyme: Cld1p (N1P9W4)
6. 2-MLCL(12:0/14:0/14:0/0:0) => CL(12:0/14:0/14:0/20:1(11Z)); enzyme: Taz1p (N1NWI7)

Proteins:
Probable 1-acyl-sn-glycerol-3-phosphate acyltransferase (SLC1, YDL052C, P33333); Glycerol-3-phosphate O-acyltransferase 1 (GPT1, YBL011W, P32784); Glycerol-3-phosphate O-acyltransferase 2 (GPT2, YKR067W, P36148); Lysophospholipid acyltransferase (ALE1, YOR175C, Q08548); CDP-diacylglycerol--glycerol-3-phosphate 3-phosphatidyltransferase (PGS1, YCL004W, P25578); Phosphatidate cytidylyltransferase (CDS1, YBR029C, P38221); Cardiolipin synthase (CRD1, YDL142C, Q07560); Lipase 5 (TGL5, YOR081C, Q12043); Lipase 4 (TGL4, YKR089C, P36165); Phosphatidylglycerophosphatase GEP4, mitochondrial (GEP4, YHR100C, P38812); Taz1p (N1NWI7); Cld1p (N1P9W4); Mitochondrial distribution and morphology protein 35 (MDM35, YKL053C-A, O60200); Mitochondrial distribution and morphology protein 10 (MDM10, YAL010C, P18409); Maintenance of mitochondrial morphology protein 1 (MMM1, YLL006W, P41800); Mitochondrial distribution and morphology protein 34 (MDM34, YGL219C, P53083); Phosphatidate cytidylyltransferase, mitochondrial (TAM41, YGR046W, P53230); Protein UPS1, mitochondrial (UPS1, YLR193C, Q05776); Lysophosphatidic acid:oleoyl-CoA acyltransferase 1 (LOA1, YPR139C, Q06508); Mitochondrial distribution and morphology protein 12 (MDM12, YOL009C, Q92328)

Metabolites:
Coenzyme A; Glycerol 3-phosphate; Pyrophosphate; LPA(16:0/0:0); Cytidine triphosphate; Palmityl-CoA; Dihydroxyacetone phosphate; Cytidine monophosphate; NADPH; NADP; hexadec-2-enoyl-CoA; palmitoyl-CoA; hydron; water; phosphate; PA(16:0/16:1(9Z)); CL(12:0/14:0/14:0/20:1(11Z)); 1-MLCL(0:0/12:0/14:0/14:0); 2-MLCL(12:0/14:0/14:0/0:0); CDP-DG(12:0/14:0); CDP-DG(14:0/20:1(11Z)); PA(12:0/14:0); PGP(16:0/16:0); PG(16:0/16:0); Glycerone phosphate